Naphthalene degradation in Mycobacterium intracellulare MOTT-02
Subsystem of Path2Models BMID000000141303, a genome-scale metabolic model of Mycobacterium intracellulare MOTT-02. It holds 2 reactions and 6 genes.
The model assigns no subsystems; reactions are grouped by the KEGG pathway of their KEGG reaction, so a group may be only a fragment of its pathway. Arrows are two-way because the pipeline did not curate directions.

1. 1-hydroxymethylnaphthalene:NAD+ oxidoreductase (MNXR16994_i), EC 1.1.1.1
   H(+) + NADH(2-) + 1-naphthaldehyde <=> (1-naphthyl)methanol + NAD(+)  (intracellular)
   Genes: OCO_05980 or OCO_14270 or OCO_18700 or OCO_23350 or OCO_26870 or OCO_50430

2. (2-naphthyl)methanol:NAD+ oxidoreductase (MNXR12173_i), EC 1.1.1.1, 1.1.1.90
   H(+) + NADH(2-) + 2-naphthaldehyde <=> (2-naphthyl)methanol + NAD(+)  (intracellular)
   Genes: OCO_05980 or OCO_14270 or OCO_18700 or OCO_23350 or OCO_26870 or OCO_50430

Genes: OCO_05980, OCO_14270, OCO_18700, OCO_23350, OCO_26870, OCO_50430